Transport in Shewanella baltica
Subsystem of Shewanella_baltica_S15_bc12__testmultiplegenomes_RAST_fbamodel_SEED_model (TheMEMOLab/SalmonMicrobialGenomeAtlas_SMGA), a genome-scale metabolic model of Shewanella baltica. It holds 121 reactions and 134 genes.
The model file names no subsystems; reactions are grouped by the subsystem or pathway that their identifiers have in BiGG, VMH, KEGG or MetaCyc, so a group may be only a fragment of its pathway.

reaction | equation | compartment | EC | gene rule | PMID
Transport of dicarboxylates extracellular | H+ [extracellular_0] + Fumarate [extracellular_0] <=> H+ [cytosol_0] + Fumarate [cytosol_0] | several | 2.A.56.-.- | Shewanella_baltica_S15_bc12__testmultiplegenomes.RAST.CDS.4356 or Shewanella_baltica_S15_bc12__testmultiplegenomes.RAST.CDS.2977 or Shewanella_baltica_S15_bc12__testmultiplegenomes.RAST.CDS.3936 | -
hydrogenase (ubiquinone-8: 2 protons) (periplasm) | 2 H+ [cytosol_0] + H2 [cytosol_0] + Ubiquinone-8 [cytosol_0] => 2 H+ [extracellular_0] + Ubiquinol-8 [cytosol_0] | several | 1.18.99.1 | Shewanella_baltica_S15_bc12__testmultiplegenomes.RAST.CDS.3147 or Shewanella_baltica_S15_bc12__testmultiplegenomes.RAST.CDS.942 | -
NAD(P) transhydrogenase (periplasm) | NADH [cytosol_0] + NADP [cytosol_0] + 2 H+ [extracellular_0] => NAD [cytosol_0] + NADPH [cytosol_0] + 2 H+ [cytosol_0] | several | 1.6.1.1 | Shewanella_baltica_S15_bc12__testmultiplegenomes.RAST.CDS.3603 or Shewanella_baltica_S15_bc12__testmultiplegenomes.RAST.CDS.3604 or Shewanella_baltica_S15_bc12__testmultiplegenomes.RAST.CDS.3603 | -
Ammonia transport via diffusion | NH3 [extracellular_0] <=> NH3 [cytosol_0] | several | - | Shewanella_baltica_S15_bc12__testmultiplegenomes.RAST.CDS.657 or Shewanella_baltica_S15_bc12__testmultiplegenomes.RAST.CDS.766 | -
phosphate transporting ATPase | H2O [cytosol_0] + ATP [cytosol_0] + Phosphate [extracellular_0] => ADP [cytosol_0] + 2 Phosphate [cytosol_0] + H+ [cytosol_0] | several | 3.6.3.27, 3.A.1.7.-, 7.3.2.1 | Shewanella_baltica_S15_bc12__testmultiplegenomes.RAST.CDS.3163 or Shewanella_baltica_S15_bc12__testmultiplegenomes.RAST.CDS.1568 or Shewanella_baltica_S15_bc12__testmultiplegenomes.RAST.CDS.1570 or (Shewanella_baltica_S15_bc12__testmultiplegenomes.RAST.CDS.3514 or Shewanella_baltica_S15_bc12__testmultiplegenomes.RAST.CDS.79 or Shewanella_baltica_S15_bc12__testmultiplegenomes.RAST.CDS.1865) or Shewanella_baltica_S15_bc12__testmultiplegenomes.RAST.CDS.1569 | -
acetate reversible transport via proton symport | Acetate [extracellular_0] + H+ [extracellular_0] <=> Acetate [cytosol_0] + H+ [cytosol_0] | several | 2.A.1.13.- | Shewanella_baltica_S15_bc12__testmultiplegenomes.RAST.CDS.3436 | -
L-lactate reversible transport via proton symport | H+ [extracellular_0] + L-Lactate [extracellular_0] <=> H+ [cytosol_0] + L-Lactate [cytosol_0] | several | - | Shewanella_baltica_S15_bc12__testmultiplegenomes.RAST.CDS.3187 | -
Inorganic phosphate transporter | Phosphate [cytosol_0] + H+ [cytosol_0] => Phosphate [extracellular_0] + H+ [extracellular_0] | several | 2.A.20.-.- | Shewanella_baltica_S15_bc12__testmultiplegenomes.RAST.CDS.900 or Shewanella_baltica_S15_bc12__testmultiplegenomes.RAST.CDS.3640 | -
formate transport in via proton symport | Formate [extracellular_0] + H+ [extracellular_0] <=> Formate [cytosol_0] + H+ [cytosol_0] | several | - | Shewanella_baltica_S15_bc12__testmultiplegenomes.RAST.CDS.2776 | -
formate dehydrogenase (quinone-8: 2 protons) | Formate [cytosol_0] + 3 H+ [cytosol_0] + Ubiquinone-8 [cytosol_0] => CO2 [cytosol_0] + 2 H+ [extracellular_0] + Ubiquinol-8 [cytosol_0] | several | 1.2.2.1 | Shewanella_baltica_S15_bc12__testmultiplegenomes.RAST.CDS.2302 and Shewanella_baltica_S15_bc12__testmultiplegenomes.RAST.CDS.2303 and (Shewanella_baltica_S15_bc12__testmultiplegenomes.RAST.CDS.105 or Shewanella_baltica_S15_bc12__testmultiplegenomes.RAST.CDS.104) and Shewanella_baltica_S15_bc12__testmultiplegenomes.RAST.CDS.106 and (Shewanella_baltica_S15_bc12__testmultiplegenomes.RAST.CDS.107 or Shewanella_baltica_S15_bc12__testmultiplegenomes.RAST.CDS.4443 or Shewanella_baltica_S15_bc12__testmultiplegenomes.RAST.CDS.4439 or Shewanella_baltica_S15_bc12__testmultiplegenomes.RAST.CDS.2301) | -
Nitrate reductase (Ubiquinol-8) (periplasm) | 2 H+ [cytosol_0] + Nitrate [cytosol_0] + Ubiquinol-8 [cytosol_0] => H2O [cytosol_0] + 2 H+ [extracellular_0] + Nitrite [cytosol_0] + Ubiquinone-8 [cytosol_0] | several | 1.7.99.4 | Shewanella_baltica_S15_bc12__testmultiplegenomes.RAST.CDS.2021 and (Shewanella_baltica_S15_bc12__testmultiplegenomes.RAST.CDS.3704 or Shewanella_baltica_S15_bc12__testmultiplegenomes.RAST.CDS.2020) | -
D glucose transport via PEP Pyr PTS | D-Glucose [extracellular_0] + Phosphoenolpyruvate [cytosol_0] => Pyruvate [cytosol_0] + D-glucose-6-phosphate [cytosol_0] | several | - | Shewanella_baltica_S15_bc12__testmultiplegenomes.RAST.CDS.2448 or Shewanella_baltica_S15_bc12__testmultiplegenomes.RAST.CDS.2449 or Shewanella_baltica_S15_bc12__testmultiplegenomes.RAST.CDS.1466 or Shewanella_baltica_S15_bc12__testmultiplegenomes.RAST.CDS.2704 or Shewanella_baltica_S15_bc12__testmultiplegenomes.RAST.CDS.2446 or Shewanella_baltica_S15_bc12__testmultiplegenomes.RAST.CDS.1466 | -
salicin transport via PEP:Pyr PTS | Phosphoenolpyruvate [cytosol_0] + Salicin [extracellular_0] <=> Pyruvate [cytosol_0] + Salicin-6P [cytosol_0] | several | - | Shewanella_baltica_S15_bc12__testmultiplegenomes.RAST.CDS.2448 | -
D-glucosamine transport via PEP:Pyr PTS | Phosphoenolpyruvate [cytosol_0] + GLUM [extracellular_0] <=> Pyruvate [cytosol_0] + D-Glucosamine phosphate [cytosol_0] | several | - | Shewanella_baltica_S15_bc12__testmultiplegenomes.RAST.CDS.2448 | -
D-fructose transport via PEP:Pyr PTS | Phosphoenolpyruvate [cytosol_0] + D-Fructose [extracellular_0] <=> Pyruvate [cytosol_0] + D-fructose-1-phosphate [cytosol_0] | several | - | Shewanella_baltica_S15_bc12__testmultiplegenomes.RAST.CDS.2448 | -
mannitol transport via PEP:Pyr PTS | Phosphoenolpyruvate [cytosol_0] + D-Mannitol [extracellular_0] <=> Pyruvate [cytosol_0] + D-mannitol-1-phosphate [cytosol_0] | several | - | Shewanella_baltica_S15_bc12__testmultiplegenomes.RAST.CDS.2448 | -
maltose transport via PEP:Pyr PTS | Phosphoenolpyruvate [cytosol_0] + Maltose [extracellular_0] <=> Pyruvate [cytosol_0] + maltose-6-phosphate [cytosol_0] | several | - | Shewanella_baltica_S15_bc12__testmultiplegenomes.RAST.CDS.2448 | -
sucrose transport via PEP:Pyr PTS | Phosphoenolpyruvate [cytosol_0] + Sucrose [extracellular_0] <=> Pyruvate [cytosol_0] + 6-Phosphosucrose [cytosol_0] | several | - | Shewanella_baltica_S15_bc12__testmultiplegenomes.RAST.CDS.2448 | -
Galactitol transport via PEP:Pyr PTS | Phosphoenolpyruvate [cytosol_0] + Dulcose [extracellular_0] <=> Pyruvate [cytosol_0] + Galactitol 1-phosphate [cytosol_0] | several | - | Shewanella_baltica_S15_bc12__testmultiplegenomes.RAST.CDS.2448 | -
N-Acetyl-D-glucosamine transport via PEP:Pyr PTS | Phosphoenolpyruvate [cytosol_0] + N-Acetyl-D-glucosamine [extracellular_0] <=> Pyruvate [cytosol_0] + N-Acetyl-D-glucosamine 6-phosphate [cytosol_0] | several | - | Shewanella_baltica_S15_bc12__testmultiplegenomes.RAST.CDS.2448 | -
arbutin transport via PEP:Pyr PTS | Phosphoenolpyruvate [cytosol_0] + Ursin [extracellular_0] <=> Pyruvate [cytosol_0] + Arbutin-6P [cytosol_0] | several | - | Shewanella_baltica_S15_bc12__testmultiplegenomes.RAST.CDS.2448 | -
D-sorbitol transport via PEP:Pyr PTS (periplasm) | Phosphoenolpyruvate [cytosol_0] + Sorbitol [extracellular_0] <=> Pyruvate [cytosol_0] + Sorbitol 6-phosphate [cytosol_0] | several | - | Shewanella_baltica_S15_bc12__testmultiplegenomes.RAST.CDS.2448 | -
D-mannose transport via PEP:Pyr PTS | Phosphoenolpyruvate [cytosol_0] + D-Mannose [extracellular_0] <=> Pyruvate [cytosol_0] + D-mannose-6-phosphate [cytosol_0] | several | - | Shewanella_baltica_S15_bc12__testmultiplegenomes.RAST.CDS.2448 | -
trehalose transport via PEP:Pyr PTS | Phosphoenolpyruvate [cytosol_0] + TRHL [extracellular_0] <=> Pyruvate [cytosol_0] + Trehalose 6-phosphate [cytosol_0] | several | - | Shewanella_baltica_S15_bc12__testmultiplegenomes.RAST.CDS.2448 | -
sulfate transport in via proton symport | Sulfate [extracellular_0] + H+ [extracellular_0] <=> Sulfate [cytosol_0] + H+ [cytosol_0] | several | 2.A.53.-.- | Shewanella_baltica_S15_bc12__testmultiplegenomes.RAST.CDS.1729 | -
O2 transport via diffusion | O2 [extracellular_0] => O2 [cytosol_0] | several | - | unknown gene | -
Nitrate reductase cytochrome-c type (2 protons translocated) | 3 H+ [extracellular_0] + Nitrate [cytosol_0] + Cytochrome-C-red [cytosol_0] => H2O [cytosol_0] + Nitrite [cytosol_0] + Cytochrome-C-ox [cytosol_0] | several | - | Shewanella_baltica_S15_bc12__testmultiplegenomes.RAST.CDS.2021 or (Shewanella_baltica_S15_bc12__testmultiplegenomes.RAST.CDS.2020 or Shewanella_baltica_S15_bc12__testmultiplegenomes.RAST.CDS.3704) or (Shewanella_baltica_S15_bc12__testmultiplegenomes.RAST.CDS.2019 or Shewanella_baltica_S15_bc12__testmultiplegenomes.RAST.CDS.3703) | -
CO2 transporter via diffusion | CO2 [extracellular_0] <=> CO2 [cytosol_0] | several | - | unknown gene | -
Methane Transport | Methane [extracellular_0] <=> Methane [cytosol_0] | several | - | unknown gene | -
Proton sodium antiport | 2 H+ [cytosol_0] + Na+ [extracellular_0] <=> 2 H+ [extracellular_0] + Na+ [cytosol_0] | several | - | Shewanella_baltica_S15_bc12__testmultiplegenomes.RAST.CDS.4658 or Shewanella_baltica_S15_bc12__testmultiplegenomes.RAST.CDS.2666 or Shewanella_baltica_S15_bc12__testmultiplegenomes.RAST.CDS.2819 or Shewanella_baltica_S15_bc12__testmultiplegenomes.RAST.CDS.2417 or (Shewanella_baltica_S15_bc12__testmultiplegenomes.RAST.CDS.2164 or Shewanella_baltica_S15_bc12__testmultiplegenomes.RAST.CDS.311 or Shewanella_baltica_S15_bc12__testmultiplegenomes.RAST.CDS.1260) or (Shewanella_baltica_S15_bc12__testmultiplegenomes.RAST.CDS.1260 or Shewanella_baltica_S15_bc12__testmultiplegenomes.RAST.CDS.311 or Shewanella_baltica_S15_bc12__testmultiplegenomes.RAST.CDS.2164) or Shewanella_baltica_S15_bc12__testmultiplegenomes.RAST.CDS.4700 or Shewanella_baltica_S15_bc12__testmultiplegenomes.RAST.CDS.1229 or Shewanella_baltica_S15_bc12__testmultiplegenomes.RAST.CDS.236 or Shewanella_baltica_S15_bc12__testmultiplegenomes.RAST.CDS.238 or Shewanella_baltica_S15_bc12__testmultiplegenomes.RAST.CDS.235 or Shewanella_baltica_S15_bc12__testmultiplegenomes.RAST.CDS.237 or Shewanella_baltica_S15_bc12__testmultiplegenomes.RAST.CDS.4223 or Shewanella_baltica_S15_bc12__testmultiplegenomes.RAST.CDS.2075 | -
hydrogen transport via diffusion (extracellular to periplasm) | H2 [cytosol_0] <=> H2 [extracellular_0] | several | - | unknown gene | -
H2Ot5 | H2O [extracellular_0] <=> H2O [cytosol_0] | several | - | Shewanella_baltica_S15_bc12__testmultiplegenomes.RAST.CDS.3287 | -
Transport of succinate extracellular | Succinate [extracellular_0] + H+ [extracellular_0] <=> Succinate [cytosol_0] + H+ [cytosol_0] | several | 2.A.56.-.- | Shewanella_baltica_S15_bc12__testmultiplegenomes.RAST.CDS.3436 or Shewanella_baltica_S15_bc12__testmultiplegenomes.RAST.CDS.4356 or Shewanella_baltica_S15_bc12__testmultiplegenomes.RAST.CDS.2977 or Shewanella_baltica_S15_bc12__testmultiplegenomes.RAST.CDS.3936 | -
Lead (Pb+2) ABC transporter | H2O [cytosol_0] + ATP [cytosol_0] + Pb [cytosol_0] => ADP [cytosol_0] + Phosphate [cytosol_0] + H+ [cytosol_0] + Pb [extracellular_0] | several | - | Shewanella_baltica_S15_bc12__testmultiplegenomes.RAST.CDS.4002 or Shewanella_baltica_S15_bc12__testmultiplegenomes.RAST.CDS.1529 or Shewanella_baltica_S15_bc12__testmultiplegenomes.RAST.CDS.4040 | -
phosphate ABC transporter permease protein | PPi [cytosol_0] + H+ [cytosol_0] => PPi [extracellular_0] + H+ [extracellular_0] | several | - | Shewanella_baltica_S15_bc12__testmultiplegenomes.RAST.CDS.900 or Shewanella_baltica_S15_bc12__testmultiplegenomes.RAST.CDS.3640 | -
Transport of putrescine extracellular | H+ [extracellular_0] + Putrescine [extracellular_0] => H+ [cytosol_0] + Putrescine [cytosol_0] | several | - | Shewanella_baltica_S15_bc12__testmultiplegenomes.RAST.CDS.290 | -
putrescine/ornithine antiporter (periplasm) | Ornithine [cytosol_0] + Putrescine [extracellular_0] <=> Ornithine [extracellular_0] + Putrescine [cytosol_0] | several | - | Shewanella_baltica_S15_bc12__testmultiplegenomes.RAST.CDS.290 | -
arginine/ornithine antiporter (periplasm) | L-Arginine [extracellular_0] + Ornithine [cytosol_0] <=> L-Arginine [cytosol_0] + Ornithine [extracellular_0] | several | - | Shewanella_baltica_S15_bc12__testmultiplegenomes.RAST.CDS.1289 | -
ARGt2 | L-Arginine [extracellular_0] + H+ [extracellular_0] <=> H+ [cytosol_0] + L-Arginine [cytosol_0] | several | - | unknown gene | -
Cadmium translocating P type ATPase | H2O [cytosol_0] + ATP [cytosol_0] + Cd2+ [cytosol_0] => ADP [cytosol_0] + Phosphate [cytosol_0] + H+ [cytosol_0] + Cd2+ [extracellular_0] | several | 3.6.3.3, 3.6.3.46, 3.A.3.-.- | Shewanella_baltica_S15_bc12__testmultiplegenomes.RAST.CDS.1529 or Shewanella_baltica_S15_bc12__testmultiplegenomes.RAST.CDS.4040 or Shewanella_baltica_S15_bc12__testmultiplegenomes.RAST.CDS.4002 | -
cadminum transport out via antiport | H+ [extracellular_0] + K+ [extracellular_0] + Cd2+ [cytosol_0] <=> H+ [cytosol_0] + K+ [cytosol_0] + Cd2+ [extracellular_0] | several | - | Shewanella_baltica_S15_bc12__testmultiplegenomes.RAST.CDS.3992 | -
Cob(1)alamin transport via ABC system (periplasm) | H2O [cytosol_0] + ATP [cytosol_0] + Cbl [extracellular_0] => ADP [cytosol_0] + Phosphate [cytosol_0] + H+ [cytosol_0] + Cbl [cytosol_0] | several | 3.6.3.33 | Shewanella_baltica_S15_bc12__testmultiplegenomes.RAST.CDS.3530 | -
INSt2r | H+ [extracellular_0] + Inosine [extracellular_0] <=> H+ [cytosol_0] + Inosine [cytosol_0] | several | - | Shewanella_baltica_S15_bc12__testmultiplegenomes.RAST.CDS.2860 | -
Succintate transport via proton symport (3 H) | Succinate [extracellular_0] + 3 H+ [extracellular_0] => Succinate [cytosol_0] + 3 H+ [cytosol_0] | several | - | Shewanella_baltica_S15_bc12__testmultiplegenomes.RAST.CDS.4356 or Shewanella_baltica_S15_bc12__testmultiplegenomes.RAST.CDS.3936 | -
Transport of cytidine extracellular | H+ [extracellular_0] + Cytidine [extracellular_0] <=> H+ [cytosol_0] + Cytidine [cytosol_0] | several | - | Shewanella_baltica_S15_bc12__testmultiplegenomes.RAST.CDS.2860 | -
calcium transport in/out via proton antiporter | Ca2+ [cytosol_0] + H+ [extracellular_0] <=> Ca2+ [extracellular_0] + H+ [cytosol_0] | several | 2.A.19.-.- | (Shewanella_baltica_S15_bc12__testmultiplegenomes.RAST.CDS.843 or Shewanella_baltica_S15_bc12__testmultiplegenomes.RAST.CDS.4297) or Shewanella_baltica_S15_bc12__testmultiplegenomes.RAST.CDS.3555 | -
Transport of thymidine extracellular | H+ [extracellular_0] + Thymidine [extracellular_0] <=> H+ [cytosol_0] + Thymidine [cytosol_0] | several | - | Shewanella_baltica_S15_bc12__testmultiplegenomes.RAST.CDS.2860 | -
potassium irreversible transport via proton symporter | H+ [extracellular_0] + K+ [extracellular_0] <=> H+ [cytosol_0] + K+ [cytosol_0] | several | 2.A.37.-.- | Shewanella_baltica_S15_bc12__testmultiplegenomes.RAST.CDS.27 or (Shewanella_baltica_S15_bc12__testmultiplegenomes.RAST.CDS.22 or Shewanella_baltica_S15_bc12__testmultiplegenomes.RAST.CDS.26) | -
Transport of deoxyadenosine extracellular | H+ [extracellular_0] + Deoxyadenosine [extracellular_0] <=> H+ [cytosol_0] + Deoxyadenosine [cytosol_0] | several | - | Shewanella_baltica_S15_bc12__testmultiplegenomes.RAST.CDS.2860 | -
Uridine permease | H+ [extracellular_0] + Uridine [extracellular_0] <=> H+ [cytosol_0] + Uridine [cytosol_0] | several | - | Shewanella_baltica_S15_bc12__testmultiplegenomes.RAST.CDS.2860 | -
Hexadecanoate transport via proton symport | H+ [extracellular_0] + Palmitate [extracellular_0] <=> H+ [cytosol_0] + Palmitate [cytosol_0] | several | - | Shewanella_baltica_S15_bc12__testmultiplegenomes.RAST.CDS.2882 or Shewanella_baltica_S15_bc12__testmultiplegenomes.RAST.CDS.4231 | -
Transport of deoxycytidine extracellular | H+ [extracellular_0] + Deoxycytidine [extracellular_0] <=> H+ [cytosol_0] + Deoxycytidine [cytosol_0] | several | - | Shewanella_baltica_S15_bc12__testmultiplegenomes.RAST.CDS.1089 or Shewanella_baltica_S15_bc12__testmultiplegenomes.RAST.CDS.3551 | -
SERt2 | L-Serine [extracellular_0] + H+ [extracellular_0] <=> L-Serine [cytosol_0] + H+ [cytosol_0] | several | 2.A.42.-.- | Shewanella_baltica_S15_bc12__testmultiplegenomes.RAST.CDS.829 | -
Aspartate-H+ symport | L-Aspartate [extracellular_0] + H+ [extracellular_0] <=> L-Aspartate [cytosol_0] + H+ [cytosol_0] | several | - | Shewanella_baltica_S15_bc12__testmultiplegenomes.RAST.CDS.151 or Shewanella_baltica_S15_bc12__testmultiplegenomes.RAST.CDS.2603 | -
L-asparate transport via proton symport (3 H) | L-Aspartate [extracellular_0] + 3 H+ [extracellular_0] => L-Aspartate [cytosol_0] + 3 H+ [cytosol_0] | several | - | Shewanella_baltica_S15_bc12__testmultiplegenomes.RAST.CDS.4356 or Shewanella_baltica_S15_bc12__testmultiplegenomes.RAST.CDS.3936 | -
L-alanine transport in via proton symport | L-Alanine [extracellular_0] + H+ [extracellular_0] => L-Alanine [cytosol_0] + H+ [cytosol_0] | several | - | Shewanella_baltica_S15_bc12__testmultiplegenomes.RAST.CDS.3395 | -
putrescine transport via ABC system | H2O [cytosol_0] + ATP [cytosol_0] + Putrescine [extracellular_0] => ADP [cytosol_0] + Phosphate [cytosol_0] + H+ [cytosol_0] + Putrescine [cytosol_0] | several | 3.6.3.31 | (Shewanella_baltica_S15_bc12__testmultiplegenomes.RAST.CDS.3337 and Shewanella_baltica_S15_bc12__testmultiplegenomes.RAST.CDS.3335 and Shewanella_baltica_S15_bc12__testmultiplegenomes.RAST.CDS.3336) or Shewanella_baltica_S15_bc12__testmultiplegenomes.RAST.CDS.3338 | -
Heme transport via ABC system | H2O [cytosol_0] + ATP [cytosol_0] + Heme [extracellular_0] => ADP [cytosol_0] + Phosphate [cytosol_0] + Heme [cytosol_0] + H+ [cytosol_0] | several | - | Shewanella_baltica_S15_bc12__testmultiplegenomes.RAST.CDS.237 or Shewanella_baltica_S15_bc12__testmultiplegenomes.RAST.CDS.236 or Shewanella_baltica_S15_bc12__testmultiplegenomes.RAST.CDS.238 or Shewanella_baltica_S15_bc12__testmultiplegenomes.RAST.CDS.235 | -
D alanine transport via proton symport | H+ [extracellular_0] + D-Alanine [extracellular_0] <=> H+ [cytosol_0] + D-Alanine [cytosol_0] | several | 2.A.3.1.- | Shewanella_baltica_S15_bc12__testmultiplegenomes.RAST.CDS.3395 | -
iron (II) transport via diffusion (extracellular to periplasm) | Fe2+ [cytosol_0] <=> Fe2+ [extracellular_0] | several | - | Shewanella_baltica_S15_bc12__testmultiplegenomes.RAST.CDS.1625 | -
acetoacetate transport via proton symport | H+ [extracellular_0] + Acetoacetate [extracellular_0] <=> H+ [cytosol_0] + Acetoacetate [cytosol_0] | several | - | Shewanella_baltica_S15_bc12__testmultiplegenomes.RAST.CDS.1299 | -
Butyrate transport via proton symport reversible | H+ [extracellular_0] + Butyrate [extracellular_0] <=> H+ [cytosol_0] + Butyrate [cytosol_0] | several | - | Shewanella_baltica_S15_bc12__testmultiplegenomes.RAST.CDS.1299 | -
Glycine betaine transport via ABC system | H2O [cytosol_0] + ATP [cytosol_0] + BET [extracellular_0] => ADP [cytosol_0] + Phosphate [cytosol_0] + H+ [cytosol_0] + BET [cytosol_0] | several | 3.A.1.12.- | (Shewanella_baltica_S15_bc12__testmultiplegenomes.RAST.CDS.2090 or Shewanella_baltica_S15_bc12__testmultiplegenomes.RAST.CDS.2089) or Shewanella_baltica_S15_bc12__testmultiplegenomes.RAST.CDS.2093 or (Shewanella_baltica_S15_bc12__testmultiplegenomes.RAST.CDS.2091 or Shewanella_baltica_S15_bc12__testmultiplegenomes.RAST.CDS.2092) | -
Alanine Sodium symporter | L-Alanine [extracellular_0] + Na+ [extracellular_0] => L-Alanine [cytosol_0] + Na+ [cytosol_0] | several | - | Shewanella_baltica_S15_bc12__testmultiplegenomes.RAST.CDS.3395 | -
L-tryptophan transport in via proton symport | L-Tryptophan [extracellular_0] + H+ [extracellular_0] <=> L-Tryptophan [cytosol_0] + H+ [cytosol_0] | several | 2.A.3.1.- | Shewanella_baltica_S15_bc12__testmultiplegenomes.RAST.CDS.4512 | -
sulfate transporting ATPase | H2O [cytosol_0] + ATP [cytosol_0] + Sulfate [extracellular_0] => ADP [cytosol_0] + Phosphate [cytosol_0] + Sulfate [cytosol_0] + H+ [cytosol_0] | several | 3.6.3.25 | (Shewanella_baltica_S15_bc12__testmultiplegenomes.RAST.CDS.3449 and Shewanella_baltica_S15_bc12__testmultiplegenomes.RAST.CDS.3447 and Shewanella_baltica_S15_bc12__testmultiplegenomes.RAST.CDS.3448 and (Shewanella_baltica_S15_bc12__testmultiplegenomes.RAST.CDS.3446 or Shewanella_baltica_S15_bc12__testmultiplegenomes.RAST.CDS.3445)) or Shewanella_baltica_S15_bc12__testmultiplegenomes.RAST.CDS.2765 | -
ATP phosphohydrolase ferric ion transporting | H2O [cytosol_0] + ATP [cytosol_0] + fe3 [extracellular_0] => ADP [cytosol_0] + Phosphate [cytosol_0] + H+ [cytosol_0] + fe3 [cytosol_0] | several | 3.6.3.30, 7.2.2.e | unknown gene | -
Tetradecanoate transport via proton symport | H+ [extracellular_0] + Myristic acid [extracellular_0] <=> H+ [cytosol_0] + Myristic acid [cytosol_0] | several | - | Shewanella_baltica_S15_bc12__testmultiplegenomes.RAST.CDS.4231 or Shewanella_baltica_S15_bc12__testmultiplegenomes.RAST.CDS.2882 | -
phosphonate transporting ATPase | H2O [cytosol_0] + ATP [cytosol_0] + Phosphonate [extracellular_0] => ADP [cytosol_0] + Phosphate [cytosol_0] + H+ [cytosol_0] + Phosphonate [cytosol_0] | several | 3.6.3.28, 7.3.2.2 | Shewanella_baltica_S15_bc12__testmultiplegenomes.RAST.CDS.4007 or Shewanella_baltica_S15_bc12__testmultiplegenomes.RAST.CDS.4008 or Shewanella_baltica_S15_bc12__testmultiplegenomes.RAST.CDS.4009 | -
cobalt (Co+2) transport via diffusion (extracellular to periplasm) | Co2+ [cytosol_0] <=> Co2+ [extracellular_0] | several | - | Shewanella_baltica_S15_bc12__testmultiplegenomes.RAST.CDS.648 or Shewanella_baltica_S15_bc12__testmultiplegenomes.RAST.CDS.2609 | -
Guanosine ion-coupled transport | H+ [extracellular_0] + Guanosine [extracellular_0] <=> H+ [cytosol_0] + Guanosine [cytosol_0] | several | - | Shewanella_baltica_S15_bc12__testmultiplegenomes.RAST.CDS.2860 | -
Mercury (Hg+2) ABC transporter (periplasm) | H2O [cytosol_0] + ATP [cytosol_0] + Hg2+ [cytosol_0] => ADP [cytosol_0] + Phosphate [cytosol_0] + H+ [cytosol_0] + Hg2+ [extracellular_0] | several | - | Shewanella_baltica_S15_bc12__testmultiplegenomes.RAST.CDS.4040 or Shewanella_baltica_S15_bc12__testmultiplegenomes.RAST.CDS.1529 or Shewanella_baltica_S15_bc12__testmultiplegenomes.RAST.CDS.4002 | -
monosaccharide transporting ATPase | H2O [cytosol_0] + ATP [cytosol_0] + D-Ribose [extracellular_0] => ADP [cytosol_0] + Phosphate [cytosol_0] + H+ [cytosol_0] + D-Ribose [cytosol_0] | several | 3.6.3.17 | (Shewanella_baltica_S15_bc12__testmultiplegenomes.RAST.CDS.351 or Shewanella_baltica_S15_bc12__testmultiplegenomes.RAST.CDS.352) or Shewanella_baltica_S15_bc12__testmultiplegenomes.RAST.CDS.353 or Shewanella_baltica_S15_bc12__testmultiplegenomes.RAST.CDS.349 or Shewanella_baltica_S15_bc12__testmultiplegenomes.RAST.CDS.350 | -
Hypoxanthine ion-coupled transport | H+ [extracellular_0] + HYXN [extracellular_0] <=> H+ [cytosol_0] + HYXN [cytosol_0] | several | - | Shewanella_baltica_S15_bc12__testmultiplegenomes.RAST.CDS.1109 | -
cytochrome-c oxidase (H+/e- = 2) | 0.5 O2 [cytosol_0] + 6 H+ [cytosol_0] + 2 Cytochrome c2+ [cytosol_0] => H2O [cytosol_0] + 4 H+ [extracellular_0] + 2 Cytochrome c3+ [cytosol_0] | several | 1.9.3.1 | Shewanella_baltica_S15_bc12__testmultiplegenomes.RAST.CDS.4518 and Shewanella_baltica_S15_bc12__testmultiplegenomes.RAST.CDS.4517 and Shewanella_baltica_S15_bc12__testmultiplegenomes.RAST.CDS.4520 | -
thiosulfate transport via ABC system | H2O [cytosol_0] + ATP [cytosol_0] + H2S2O3 [extracellular_0] => ADP [cytosol_0] + Phosphate [cytosol_0] + H+ [cytosol_0] + H2S2O3 [cytosol_0] | several | 3.6.3.25, 7.3.2.d | Shewanella_baltica_S15_bc12__testmultiplegenomes.RAST.CDS.3449 or (Shewanella_baltica_S15_bc12__testmultiplegenomes.RAST.CDS.3445 or Shewanella_baltica_S15_bc12__testmultiplegenomes.RAST.CDS.3446) | -
TYRt6 | H+ [extracellular_0] + L-Tyrosine [extracellular_0] <=> H+ [cytosol_0] + L-Tyrosine [cytosol_0] | several | 2.A.3.1.- | Shewanella_baltica_S15_bc12__testmultiplegenomes.RAST.CDS.925 or Shewanella_baltica_S15_bc12__testmultiplegenomes.RAST.CDS.2526 | -
potassium transport out via proton antiport | H+ [extracellular_0] + K+ [cytosol_0] => H+ [cytosol_0] + K+ [extracellular_0] | several | 2.A.37.-.- | Shewanella_baltica_S15_bc12__testmultiplegenomes.RAST.CDS.3918 | -
Vitamin ABC transport | H2O [cytosol_0] + ATP [cytosol_0] + Vitamin B12 [extracellular_0] => ADP [cytosol_0] + Phosphate [cytosol_0] + H+ [cytosol_0] + Vitamin B12 [cytosol_0] | several | - | Shewanella_baltica_S15_bc12__testmultiplegenomes.RAST.CDS.3530 | -
choline transport via proton symport (periplasm) | H+ [extracellular_0] + Choline [extracellular_0] <=> H+ [cytosol_0] + Choline [cytosol_0] | several | - | Shewanella_baltica_S15_bc12__testmultiplegenomes.RAST.CDS.1578 | -
Uracil permease | H+ [extracellular_0] + Uracil [extracellular_0] <=> H+ [cytosol_0] + Uracil [cytosol_0] | several | 2.A.40.-.- | Shewanella_baltica_S15_bc12__testmultiplegenomes.RAST.CDS.1886 or Shewanella_baltica_S15_bc12__testmultiplegenomes.RAST.CDS.1886 | -
ATP phosphohydrolase polar amino acid importing | H2O [cytosol_0] + ATP [cytosol_0] + L-Glutamine [extracellular_0] => ADP [cytosol_0] + Phosphate [cytosol_0] + L-Glutamine [cytosol_0] + H+ [cytosol_0] | several | 3.6.3.21, 7.4.2.1 | Shewanella_baltica_S15_bc12__testmultiplegenomes.RAST.CDS.3566 or Shewanella_baltica_S15_bc12__testmultiplegenomes.RAST.CDS.3564 | -
L-glutamine reversible transport via proton symport | H+ [extracellular_0] + L-Glutamine [extracellular_0] <=> L-Glutamine [cytosol_0] + H+ [cytosol_0] | several | - | unknown gene | -
Octadecanoate transport via proton symport | H+ [extracellular_0] + ocdca [extracellular_0] <=> H+ [cytosol_0] + ocdca [cytosol_0] | several | - | Shewanella_baltica_S15_bc12__testmultiplegenomes.RAST.CDS.4231 or Shewanella_baltica_S15_bc12__testmultiplegenomes.RAST.CDS.2882 | -
Methanol diffusion | Methanol [extracellular_0] <=> Methanol [cytosol_0] | several | - | unknown gene | -
Potassium uptake | K+ [cytosol_0] => K+ [extracellular_0] | several | 1.A.1.-.- | Shewanella_baltica_S15_bc12__testmultiplegenomes.RAST.CDS.4157 or Shewanella_baltica_S15_bc12__testmultiplegenomes.RAST.CDS.546 | -
Maltose permease MAL31 | H+ [extracellular_0] + L-Malate [extracellular_0] <=> H+ [cytosol_0] + L-Malate [cytosol_0] | several | 2.A.56.-.- | Shewanella_baltica_S15_bc12__testmultiplegenomes.RAST.CDS.4356 or Shewanella_baltica_S15_bc12__testmultiplegenomes.RAST.CDS.3936 | -
L lysine transport out via proton antiport reversible | L-Lysine [cytosol_0] + H+ [extracellular_0] <=> L-Lysine [extracellular_0] + H+ [cytosol_0] | several | - | Shewanella_baltica_S15_bc12__testmultiplegenomes.RAST.CDS.2088 or Shewanella_baltica_S15_bc12__testmultiplegenomes.RAST.CDS.3481 or Shewanella_baltica_S15_bc12__testmultiplegenomes.RAST.CDS.1562 or Shewanella_baltica_S15_bc12__testmultiplegenomes.RAST.CDS.2737 or Shewanella_baltica_S15_bc12__testmultiplegenomes.RAST.CDS.2471 | -
adenine transport in via proton symport | H+ [extracellular_0] + Adenine [extracellular_0] <=> H+ [cytosol_0] + Adenine [cytosol_0] | several | - | Shewanella_baltica_S15_bc12__testmultiplegenomes.RAST.CDS.2860 | -
Adenosylcobalamin transport via ABC system (periplasm) | H2O [cytosol_0] + ATP [cytosol_0] + Calomide [extracellular_0] => ADP [cytosol_0] + Phosphate [cytosol_0] + H+ [cytosol_0] + Calomide [cytosol_0] | several | 3.6.3.33 | Shewanella_baltica_S15_bc12__testmultiplegenomes.RAST.CDS.3530 | -
folate transport via proton simport | Folate [extracellular_0] + H+ [extracellular_0] <=> H+ [cytosol_0] + Folate [cytosol_0] | several | - | unknown gene | -
Pyridoxal transport | Pyridoxal [extracellular_0] <=> Pyridoxal [cytosol_0] | several | - | unknown gene | -
L-asparagine transport in via proton symport | H+ [extracellular_0] + L-Asparagine [extracellular_0] <=> L-Asparagine [cytosol_0] + H+ [cytosol_0] | several | - | unknown gene | -
Branched chain amino acid:H+ symporter (Leucine) | H+ [extracellular_0] + L-Leucine [extracellular_0] <=> L-Leucine [cytosol_0] + H+ [cytosol_0] | several | - | unknown gene | -
Thiamine transporter | H+ [extracellular_0] + Thiamin [extracellular_0] <=> H+ [cytosol_0] + Thiamin [cytosol_0] | several | - | unknown gene | -
riboflavin transport in via proton symport | H+ [extracellular_0] + Riboflavin [extracellular_0] <=> Riboflavin [cytosol_0] + H+ [cytosol_0] | several | - | unknown gene | -
PHEt6 | H+ [extracellular_0] + L-Phenylalanine [extracellular_0] <=> L-Phenylalanine [cytosol_0] + H+ [cytosol_0] | several | 2.A.3.1.- | unknown gene | -
Biotin uptake | H+ [extracellular_0] + BIOT [extracellular_0] <=> BIOT [cytosol_0] + H+ [cytosol_0] | several | - | unknown gene | -
L-valine transport in via proton symport | L-Valine [extracellular_0] + H+ [extracellular_0] <=> H+ [cytosol_0] + L-Valine [cytosol_0] | several | - | unknown gene | -
S adenosylmethionine permease SAM3 | H+ [extracellular_0] + S-Adenosyl-L-methionine [extracellular_0] <=> S-Adenosyl-L-methionine [cytosol_0] + H+ [cytosol_0] | several | - | unknown gene | -
L-cysteine reversible transport via proton symport | L-Cysteine [extracellular_0] + H+ [extracellular_0] => H+ [cytosol_0] + L-Cysteine [cytosol_0] | several | - | unknown gene | -
HISt2 | L-Histidine [extracellular_0] + H+ [extracellular_0] <=> H+ [cytosol_0] + L-Histidine [cytosol_0] | several | - | unknown gene | -
Branched chain amino acid:H+ symporter (Isoleucine) | L-Isoleucine [extracellular_0] + H+ [extracellular_0] <=> H+ [cytosol_0] + L-Isoleucine [cytosol_0] | several | - | unknown gene | -
Nicotinate transport Plasma membrane | Niacin [extracellular_0] <=> Niacin [cytosol_0] | several | - | unknown gene | -
L-methionine reversible transport via proton symport | L-Methionine [extracellular_0] + H+ [extracellular_0] => L-Methionine [cytosol_0] + H+ [cytosol_0] | several | - | unknown gene | -
glycine transport in/out via proton symport | H+ [extracellular_0] + Glycine [extracellular_0] <=> Glycine [cytosol_0] + H+ [cytosol_0] | several | 2.A.3.1.- | unknown gene | -
THRt2 | L-Threonine [extracellular_0] + H+ [extracellular_0] <=> H+ [cytosol_0] + L-Threonine [cytosol_0] | several | - | unknown gene | -
Pantothenate reversible transport via proton symport | PAN [extracellular_0] + H+ [extracellular_0] <=> H+ [cytosol_0] + PAN [cytosol_0] | several | - | unknown gene | -
Copper transporting ATPase | H2O [cytosol_0] + ATP [cytosol_0] + Cu2+ [cytosol_0] => ADP [cytosol_0] + Phosphate [cytosol_0] + Cu2+ [extracellular_0] + H+ [cytosol_0] | several | 3.6.3.-, 3.6.3.4, 3.A.3.-.- | Shewanella_baltica_S15_bc12__testmultiplegenomes.RAST.CDS.4002 or Shewanella_baltica_S15_bc12__testmultiplegenomes.RAST.CDS.2196 or Shewanella_baltica_S15_bc12__testmultiplegenomes.RAST.CDS.4040 or Shewanella_baltica_S15_bc12__testmultiplegenomes.RAST.CDS.1529 | -
Copper transport via ABC system | H2O [cytosol_0] + ATP [cytosol_0] + Cu2+ [extracellular_0] => ADP [cytosol_0] + Phosphate [cytosol_0] + Cu2+ [cytosol_0] + H+ [cytosol_0] | several | - | Shewanella_baltica_S15_bc12__testmultiplegenomes.RAST.CDS.2196 or Shewanella_baltica_S15_bc12__testmultiplegenomes.RAST.CDS.4002 or Shewanella_baltica_S15_bc12__testmultiplegenomes.RAST.CDS.1529 or Shewanella_baltica_S15_bc12__testmultiplegenomes.RAST.CDS.4040 | -
Na plus Proline L symporter | L-Proline [extracellular_0] + Na+ [extracellular_0] <=> L-Proline [cytosol_0] + Na+ [cytosol_0] | several | - | Shewanella_baltica_S15_bc12__testmultiplegenomes.RAST.CDS.4619 or Shewanella_baltica_S15_bc12__testmultiplegenomes.RAST.CDS.2881 | -
L-proline transport in via proton symport | L-Proline [cytosol_0] + H+ [cytosol_0] => L-Proline [extracellular_0] + H+ [extracellular_0] | several | - | unknown gene | -
nonpolar amino acid transporting ATPase | H2O [cytosol_0] + ATP [cytosol_0] + L-Proline [extracellular_0] => ADP [cytosol_0] + Phosphate [cytosol_0] + H+ [cytosol_0] + L-Proline [cytosol_0] | several | 3.6.3.22 | Shewanella_baltica_S15_bc12__testmultiplegenomes.RAST.CDS.2093 or (Shewanella_baltica_S15_bc12__testmultiplegenomes.RAST.CDS.2091 or Shewanella_baltica_S15_bc12__testmultiplegenomes.RAST.CDS.2092) or (Shewanella_baltica_S15_bc12__testmultiplegenomes.RAST.CDS.2090 or Shewanella_baltica_S15_bc12__testmultiplegenomes.RAST.CDS.2089) | -
Na plus glutamate symport | L-Glutamate [extracellular_0] + Na+ [extracellular_0] <=> L-Glutamate [cytosol_0] + Na+ [cytosol_0] | several | - | Shewanella_baltica_S15_bc12__testmultiplegenomes.RAST.CDS.629 or Shewanella_baltica_S15_bc12__testmultiplegenomes.RAST.CDS.832 or Shewanella_baltica_S15_bc12__testmultiplegenomes.RAST.CDS.2791 or Shewanella_baltica_S15_bc12__testmultiplegenomes.RAST.CDS.3415 | -
GLUt2 | L-Glutamate [cytosol_0] + H+ [cytosol_0] => L-Glutamate [extracellular_0] + H+ [extracellular_0] | several | - | Shewanella_baltica_S15_bc12__testmultiplegenomes.RAST.CDS.151 or Shewanella_baltica_S15_bc12__testmultiplegenomes.RAST.CDS.2603 | -
zinc transport via ABC system | H2O [cytosol_0] + ATP [cytosol_0] + Zn2+ [extracellular_0] => ADP [cytosol_0] + Phosphate [cytosol_0] + Zn2+ [cytosol_0] + H+ [cytosol_0] | several | 3.A.1.15.-, 7.2.2.s | Shewanella_baltica_S15_bc12__testmultiplegenomes.RAST.CDS.552 or Shewanella_baltica_S15_bc12__testmultiplegenomes.RAST.CDS.553 | -
ZN2t4 | Zn2+ [cytosol_0] + H+ [extracellular_0] + K+ [extracellular_0] <=> Zn2+ [extracellular_0] + H+ [cytosol_0] + K+ [cytosol_0] | several | - | Shewanella_baltica_S15_bc12__testmultiplegenomes.RAST.CDS.3992 | -
spermidine transport via ABC system | H2O [cytosol_0] + ATP [cytosol_0] + Spermidine [extracellular_0] => ADP [cytosol_0] + Phosphate [cytosol_0] + H+ [cytosol_0] + Spermidine [cytosol_0] | several | 3.6.3.31 | Shewanella_baltica_S15_bc12__testmultiplegenomes.RAST.CDS.3337 and Shewanella_baltica_S15_bc12__testmultiplegenomes.RAST.CDS.3335 and Shewanella_baltica_S15_bc12__testmultiplegenomes.RAST.CDS.3336 | -
spermidine transport in via proton antiport | H+ [extracellular_0] + Spermidine [cytosol_0] <=> Spermidine [extracellular_0] + H+ [cytosol_0] | several | - | unknown gene | -
Mg2 plus importing ATPase | H2O [cytosol_0] + ATP [cytosol_0] + Mg [extracellular_0] => ADP [cytosol_0] + Phosphate [cytosol_0] + H+ [cytosol_0] + Mg [cytosol_0] | several | 3.6.3.2, 7.2.2.m | unknown gene | -
magnesium transport in/out via permease (no H+) | Mg [cytosol_0] <=> Mg [extracellular_0] | several | 1.A.35.-.- | Shewanella_baltica_S15_bc12__testmultiplegenomes.RAST.CDS.2609 or Shewanella_baltica_S15_bc12__testmultiplegenomes.RAST.CDS.648 | -